One subsystem of Gut microbiome atlas model msp_0779, a genome-scale metabolic model of [Clostridium] sp. CAG:417 (metagenomic species pangenome msp_0779): 4 reactions.
The model file names no subsystems; reactions are grouped by the subsystem or pathway that their identifiers have in BiGG, VMH, KEGG or MetaCyc, so a group may be only a fragment of its pathway.

1. 14,15-EET hydrolase, EC 3.3.2.10
   H2O + 14,15-EET -> 14,15-DHET  (cytosol)

2. 11,12-EET hydrolase, EC 3.3.2.10
   H2O + 11,12-EET -> 11,12-DHET  (cytosol)

3. 8,9-EET hydrolase, EC 3.3.2.10
   H2O + 8,9-EET -> 8,9-DHET  (cytosol)

4. 5,6-EET hydrolase, EC 3.3.2.10
   H2O + 5,6-EET -> 5,6-DHET  (cytosol)

Subsystem: Arachidonic acid metabolism